GCA_014131695.1 (dienerlab/2026_strain_course): PWY-6151-GS
Organism: an organism or community that the file does not name
8 reactions and 3 genes.

1. S-Adenosyl-L-homocysteine homocysteinylribohydrolase, EC 3.2.2.9
   H2O + S-Adenosyl-homocysteine <=> Adenine + S-Ribosylhomocysteine  (cytosol)
   Genes: CP036346_1_1546

2. Methylthioadenosine methylthioribohydrolase, EC 3.2.2.9
   H2O + 5-Methylthioadenosine <=> Adenine + 5-Methylthio-D-ribose  (cytosol)
   Genes: CP036346_1_1546

3. 5'-deoxyadenosine nuclosidase, EC 3.2.2.9
   H2O + 5'-Deoxyadenosine <=> Adenine + 5'-deoxyribose  (cytosol)
   Genes: CP036346_1_1546

4. 5'-deoxyadenosine nuclosidase, EC 3.2.2.9
   H2O + 5'-Deoxyadenosine <=> Adenine + 5-Deoxy-D-ribose  (cytosol)
   Genes: CP036346_1_1546

5. 5-Methyltetrahydropteroyltri-L-glutamate:L-homocysteine S-methyltransferase, EC 2.1.1.14
   Homocysteine + 5-Methyltetrahydropteroyltri-L-glutamate => L-Methionine + Tetrahydropteroyltri-L-glutamate  (cytosol)
   Genes: CP036346_1_2011

6. ATP:L-methionine S-adenosyltransferase, EC 2.5.1.6
   H2O + ATP + L-Methionine => PPi + Phosphate + H+ + S-Adenosyl-L-methionine  (cytosol)
   Genes: CP036346_1_1308

7. 5-methyltetrahydropteroyltri-L-glutamate:L-selenohomocysteine Se-methyltransferase, EC 2.1.1.14
   5-Methyltetrahydropteroyltri-L-glutamate + Selenohomocysteine <=> Tetrahydropteroyltri-L-glutamate + Selenomethionine  (cytosol)
   Genes: CP036346_1_2011

8. ATP:L-selenomethione S-adenosyltransferase, EC 2.5.1.6
   H2O + ATP + Selenomethionine => PPi + Phosphate + H+ + Se-Adenosylselenomethionine  (cytosol)
   Genes: CP036346_1_1308

Genes: CP036346_1_1308, CP036346_1_1546, CP036346_1_2011